One subsystem of Enterobacter-Hormaechei (paromita98/RECONSTRUCTION-OF-GENOME-SCALE-METABOLIC-MODEL), a genome-scale metabolic model of Enterobacter hormaechei: 4 reactions and 1 gene.

- 3 H+ + NADH + 2 Ascorbate radical -> NAD + 2 L-Ascorbate in the cytosol. NADH:monodehydroascorbate oxidoreductase (EC 1.6.5.4), no gene assigned.
- H2O2 + L-Ascorbate -> 2 H2O + Dehydroascorbate in the cytosol. L-Ascorbate:hydrogen-peroxide oxidoreductase (EC 1.11.1.11), no gene assigned.
- Oxidized glutathione + L-Ascorbate -> 2 GSH + Dehydroascorbate in the cytosol. Glutathione:dehydroascorbate oxidoreductase (EC 1.8.5.1), encoded by NZ_CP035385_1_4290462_4289827.
- 2 H+ + 2 Ascorbate radical -> L-Ascorbate + Dehydroascorbate in the cytosol. rxn02280 (EC 1.11.1.11), no gene assigned.

Subsystem: ascorbate recycling (cytosolic)